Urea Cycle in Helicobacter pylori 26695
Subsystem of iIT341 (areias03/tmCOM), a genome-scale metabolic model of Helicobacter pylori 26695. It holds 5 reactions and 7 genes.

1. ornithine carbamoyltransferase, irreversible (OCBTi), EC 2.1.3.3
   Ornithine + Carbamoyl phosphate → H+ + L-Citrulline + Phosphate  (cytosol)

2. argininosuccinate synthase (ARGSS), EC 6.3.4.5
   L-Citrulline + ATP + L-Aspartate → AMP + Diphosphate + N(omega)-(L-Arginino)succinate + H+  (cytosol)

3. argininosuccinate lyase (ARGSL), EC 4.3.2.1
   N(omega)-(L-Arginino)succinate ⇌ Fumarate + L-Arginine  (cytosol)

4. arginase (ARGN), EC 3.5.3.1
   L-Arginine + H2O → Ornithine + Urea  (cytosol)
   Genes: HP1399

5. urease (UREA), EC 3.5.1.5
   2 H+ + Urea + H2O → 2 Ammonium + CO2  (cytosol)
   Genes: HP0067 and HP0068 and HP0069 and HP0070 and HP0072 and HP0073